Threonine and Lysine Metabolism in [Clostridium] nexile DSM 1787
Subsystem of Clostridium nexile DSM 1787 (cgj-tang/MAMBO_MCMC_run), a genome-scale metabolic model of [Clostridium] nexile DSM 1787. It holds 10 reactions and 14 genes.
The model file names no subsystems; reactions are grouped by the subsystem or pathway that their identifiers have in BiGG, VMH, KEGG or MetaCyc, so a group may be only a fragment of its pathway.

reaction | equation | compartment | EC | gene rule | PMID
L-2-amino-3-oxobutanoate decarboxylation (spontaneous) | L-2-amino-3-oxobutanoic acid + H+ → ammonioacetone + CO2 | cytosol | 1.1.1.381 | - | -
diaminopimelate epimerase | LL-2,6-Diaminoheptanedioate ⇌ meso-2,6-Diaminoheptanedioate | cytosol | 5.1.1.7 | 500632.7.peg.3246 [g159] or 500632.7.peg.3578 [g160] | -
diaminopimelate decarboxylase | meso-2,6-Diaminoheptanedioate + H+ → CO2 + L-lysinium(1+) | cytosol | 4.1.1.20 | 500632.7.peg.1547 [g158] | -
lysine decarboxylase | H+ + L-lysinium(1+) → 1,5-Diaminopentane + CO2 | cytosol | 4.1.1.18 | 0000000.0.peg.1820 [g90] or 0000000.0.peg.3196 [g91] | -
homoserine dehydrogenase (NADPH) | L-homoserine + NADP+ ⇌ L-Aspartate 4-semialdehyde + H+ + NADPH | cytosol | 1.1.1.3 | 500632.7.peg.2427 [g293] or 500632.7.peg.2657 [g294] | -
aspartate-semialdehyde dehydrogenase | L-Aspartate 4-semialdehyde + NADP+ + phosphate ⇌ 4-Phospho-L-aspartate + H+ + NADPH | cytosol | 1.2.1.11 | 500632.7.peg.2841 [g94] | -
dihydrodipicolinate synthase | L-Aspartate 4-semialdehyde + pyruvate → 2,3-Dihydrodipicolinate + 2 H2O + H+ | cytosol | 4.3.3.7 | 500632.7.peg.2420 [g174] or 500632.7.peg.3462 [g175] | -
dihydrodipicolinate reductase (NADPH) | 2,3-Dihydrodipicolinate + H+ + NADPH → NADP+ + 2,3,4,5-Tetrahydrodipicolinate | cytosol | 1.3.1.26 | 500632.7.peg.2421 [g173] | -
homoserine kinase | ATP + L-homoserine → ADP + H+ + O-phosphonato-L-homoserine(2-) | cytosol | 2.7.1.39 | 500632.7.peg.2290 [g295] or 500632.7.peg.2428 [g296] | -
threonine synthase | H2O + O-phosphonato-L-homoserine(2-) → phosphate + L-threonine | cytosol | 4.2.3.1 | 500632.7.peg.2631 [g491] | -

Genes: 500632.7.peg.2841, 500632.7.peg.1547, 500632.7.peg.3246, 500632.7.peg.3578, 500632.7.peg.2421, 500632.7.peg.2420, 500632.7.peg.3462, 500632.7.peg.2427, 500632.7.peg.2657, 500632.7.peg.2290, 500632.7.peg.2428, 0000000.0.peg.1820, 0000000.0.peg.3196, 500632.7.peg.2631